Pathway: Aminobenzoate degradation - Brucella abortus NCTC 10505
KEGG pathway babc00627
Organism: Brucella abortus NCTC 10505 (Prokaryotes > Bacteria > Alphaproteobacteria > Brucella)
Derived from the reference map by orthology, which does not show that the pathway is active here.
Class: Metabolism > Xenobiotics biodegradation and metabolism

## Reactions
* 4-Hydroxy-3-methoxy-benzaldehyde => Vanillate. 4-Hydroxy-3-methoxy-benzaldehyde + NAD+ + H2O <=> Vanillate + NADH + H+ (R05699, EC 1.2.1.67). Catalysed by vanillin dehydrogenase: DO78_319.
* Phenol => 4-Hydroxybenzoate. 4-Hydroxybenzoate <=> Phenol + CO2 (R01238, EC 4.1.1.61). Catalysed by flavin prenyltransferase: DO78_2197.
* Crotonoyl-CoA => (S)-3-Hydroxybutanoyl-CoA. (S)-3-Hydroxybutanoyl-CoA <=> Crotonoyl-CoA + H2O (R03026, EC 4.2.1.17). Catalysed by enoyl-CoA hydratase: DO78_2018, DO78_2905.
* Benzamide => Benzoate. Benzamide + H2O <=> Benzoate + Ammonia (R05590, EC 3.5.1.4). Catalysed by amidase: DO78_3119, DO78_2920.
